One subsystem of Gut microbiome atlas model msp_0033, a genome-scale metabolic model of Bacteroides fragilis 2 (metagenomic species pangenome msp_0033): 32 reactions.
The model file names no subsystems; reactions are grouped by the subsystem or pathway that their identifiers have in BiGG, VMH, KEGG or MetaCyc, so a group may be only a fragment of its pathway.

- H2O + Chitobiose → 2 N-Acetyl-D-glucosamine in the cytosol. Hexosaminidase (EC 3.2.1.52), no gene assigned.
- N-Acetyl-D-glucosamine ⇌ N-Acetyl-D-mannosamine in the cytosol. N-Acyl-D-glucosamine 2-epimerase (EC 5.1.3.8), no gene assigned.
- H2O + Phosphoenolpyruvate + N-Acetyl-D-mannosamine → Phosphate + H+ + Neu5Ac in the cytosol. N-Acetylneuraminate pyruvate-lyase (pyruvate-phosphorylating) (EC 2.5.1.56, 4.1.3.19), no gene assigned.
- CTP + Neu5Ac → PPi + CMP-N-acetylneuraminate in the cytosol. CTP:N-acylneuraminate cytidylyltransferase (EC 2.7.7.43), no gene assigned.
- Neu5Ac ⇌ Pyruvate + N-Acetyl-D-mannosamine in the cytosol. N-Acetylneuraminate pyruvate-lyase (EC 4.1.3.3), no gene assigned.
- H+ + N-Acetyl-D-glucosamine + Protein N-pros-phosphohistidine → N-Acetyl-D-glucosamine 6-phosphate + Protein histidine in the cytosol. Protein-N(pai)-phosphohistidine:sugar N(pai)-phosphotransferase (EC 2.7.1.69), no gene assigned.
- H2O + N-Acetyl-D-glucosamine 6-phosphate → Acetate + D-Glucosamine phosphate in the cytosol. N-Acetyl-D-glucosamine-6-phosphate amidohydrolase (EC 3.5.1.25), no gene assigned.
- H2O + D-Glucosamine phosphate ⇌ NH3 + D-fructose-6-phosphate in the cytosol. D-Glucosamine-6-phosphate ketol-isomerase(deaminating) (EC 3.5.99.6), no gene assigned.
- D-Glucosamine1-phosphate ⇌ D-Glucosamine phosphate in the cytosol. D-Glucosamine 1-phosphate 1,6-phosphomutase (EC 5.4.2.10, 5.4.2.2), no gene assigned.
- N-Acetyl-D-glucosamine 6-phosphate ⇌ N-Acetylmannosamine 6-phosphate in the cytosol. N-Acetyl-D-glucosamine 6-phosphate 2-epimerase (EC 5.1.3.9), no gene assigned.
- H2O + Phosphoenolpyruvate + N-Acetylmannosamine 6-phosphate → Phosphate + H+ + N-Acetylneuraminate 9-phosphate in the cytosol. N-Acetylneuraminate 9-phosphate pyruvate-lyase (EC 2.5.1.56, 2.5.1.57), no gene assigned.
- ATP + GLUM → ADP + D-Glucosamine phosphate in the cytosol. ATP:D-glucosamine phosphotransferase (EC 2.7.1.1, 2.7.1.8), no gene assigned.
- CDP-glucose → H2O + CDP-4-dehydro-6-deoxy-D-glucose in the cytosol. CDPglucose 4,6-hydro-lyase (EC 4.2.1.45), no gene assigned.
- NADH + H+ + CDP-4-dehydro-6-deoxy-D-glucose → H2O + NAD + CDP-4-dehydro-3,6-dideoxy-D-glucose in the cytosol. CDP-4-dehydro-3,6-dideoxy-D-glucose:NAD+ 3-oxydoreductase (EC 1.17.1.1), no gene assigned.
- NADPH + H+ + CDP-4-dehydro-3,6-dideoxy-D-glucose → NADP + CDPparatose in the cytosol. rxn02974 (EC 1.-.-.-, 1.1.1.342), no gene assigned.
- CDPparatose ⇌ CDPtyvelose in the cytosol. CDP-3,6-dideoxy-D-glucose 2-epimerase (EC 5.1.3.10), no gene assigned.
- NADPH + H+ + CDP-4-dehydro-3,6-dideoxy-D-glucose ⇌ NADP + CDP-abequose in the cytosol. CDP-abequose:NADP+ 4-oxidoreductase (EC 1.1.1.-, 4.2.1.-), no gene assigned.
- NADPH + H+ + CDP-4-dehydro-6-deoxy-D-glucose → H2O + NADP + CDP-4-dehydro-3,6-dideoxy-D-glucose in the cytosol. CDP-4-dehydro-3,6-dideoxy-D-glucose:NADP+ 3-oxydoreductase (EC 1.17.1.1), no gene assigned.
- CTP + NeuNGc → PPi + CMP-NeuNGc in the cytosol. CTP:N-acylneuraminate cytidylyltransferase (EC 2.7.7.43), no gene assigned.
- 2-Oxoglutarate + UDP-2-acetamido-4-amino-2,4,6-trideoxyglucose → L-Glutamate + UDP-2-acetamido-4-dehydro-2,6-dideoxyglucose in the cytosol. UDP-2-acetamido-4-amino-2,4,6-trideoxyglucose:2-oxoglutarate (EC 2.6.1.34), no gene assigned.
- Acetyl-CoA + D-Glucosamine1-phosphate → CoA + H+ + N-Acetyl-D-glucosamine1-phosphate in the cytosol. Acetyl-CoA:D-glucosamine-1-phosphate N-acetyltransferase (EC 2.3.1.157, 2.3.1.4), no gene assigned.
- UTP + N-Acetyl-D-glucosamine1-phosphate ⇌ PPi + UDP-N-acetylglucosamine in the cytosol. UTP:N-acetyl-alpha-D-glucosamine-1-phosphate uridylyltransferase (EC 2.7.7.23), no gene assigned.
- UDP-N-acetylglucosamine ⇌ UDP-N-acetyl-D-mannosamine in the cytosol. UDP-N-acetyl-D-glucosamine 2-epimerase (EC 5.1.3.14), no gene assigned.
- H2O + UDP-N-acetyl-D-mannosamine → UDP + N-Acetyl-D-mannosamine in the cytosol. rxn01953 (EC 3.1.4.-, 5.1.3.14), no gene assigned.
- H2O + 2 NAD + UDP-N-acetyl-D-mannosamine → 2 NADH + 3 H+ + UDP-N-acetyl-D-mannosaminouronate in the cytosol. UDP-N-acetyl-D-mannosamine:NAD+ 1-oxidoreductase (EC 1.1.1.-), no gene assigned.
- UDP-N-acetylglucosamine + Phosphoenolpyruvate ⇌ Phosphate + H+ + UDP-N-acetylglucosamine enolpyruvate in the cytosol. Phosphoenolpyruvate:UDP-N-acetyl-D-glucosamine (EC 2.5.1.7), no gene assigned.
- NADH + H+ + UDP-N-acetylglucosamine enolpyruvate → NAD + UDP-MurNAc in the cytosol. UDP-N-acetylmuramate:NADP+ oxidoreductase (EC 1.1.1.158), no gene assigned.
- NADPH + H+ + UDP-N-acetylglucosamine enolpyruvate → NADP + UDP-MurNAc in the cytosol. UDP-N-acetylmuramate:NADP+ oxidoreductase (EC 1.1.1.158), no gene assigned.
- H2O + 2 NAD + UDP-N-acetyl-D-galactosamine → 2 NADH + 3 H+ + UDP-N-acetyl-D-galactosaminuronic acid in the cytosol. rxn04703 (EC 1.1.1.-), no gene assigned.
- 2-Oxoglutarate + UDP-L-Ara4N → L-Glutamate + UDP-L-Ara4O in the cytosol. rxn07474 (EC 2.6.1.-), no gene assigned.
- Undecaprenylphosphate + UDP-L-Ara4FN ⇌ UDP + Undecaprenyl phosphate alpha-L-Ara4FN in the cytosol. rxn07476 (EC 2.7.8.-), no gene assigned.
- H2O + MurNAc 6-phosphate → D-Lactate + N-Acetyl-D-glucosamine 6-phosphate in the cytosol. N-acetylmuramate 6-phosphate hydrolase (EC 4.2.1.126), no gene assigned.

Subsystem: Amino sugar and nucleotide sugar metabolism